Model Exported from COBRA Toolbox (emilpaulitz/PCM): MetaCyc:L-lysine biosynthesis VI
Organism: Arabidopsis thaliana
7 reactions and 10 genes.

- Adenosine 5-triphosphate + Aspartate -> Adenosine 5-diphosphate + Aspartyl-4-phosphate in the chloroplast. ATP:L-aspartate 4-phosphotransferase (EC 2.7.2.4), encoded by LOC116248332 or LOC116256532 or lcl_NC_045139.1_prot_XP_031476929.1_3713 or lcl_NC_045139.1_prot_XP_049932055.1_3714 or lcl_NC_045144.1_prot_XP_031490839.1_1215.
- NADP+ + Orthophosphate + Aspartate 4-semialdehyde <-> NADPH + H+, proton + Aspartyl-4-phosphate in the chloroplast. L-Aspartate-4-semialdehyde:NADP+ oxidoreductase (phosphorylating) (EC 1.2.1.11), encoded by LOC116263719.
- alpha-Ketoglutarate, 2-Oxoglutarate + Diaminopimelate <-> H2O, water + Glutamate + H+, proton + 2,3,4,5-Tetrahydrodipicolinate in the chloroplast. LL-2,6-diaminoheptanedioate:2-oxoglutarate aminotransferase (EC 2.6.1.83), encoded by LOC116248254.
- H2O, water + Glutamate + H+, proton + 2,3,4,5-Tetrahydrodipicolinate -> alpha-Ketoglutarate, 2-Oxoglutarate + Diaminopimelate in the chloroplast. DAP aminotransferase (EC 2.6.1.83), encoded by LOC116248254.
- Diaminopimelate <-> meso-Diaminopimelate in the chloroplast. LL-2,6-Diaminoheptanedioate 2-epimerase (EC 5.1.1.7), encoded by LOC116254499.
- H+, proton + meso-Diaminopimelate -> CO2, carbon dioxide + Lysine in the chloroplast. DAP decarboxylase (EC 4.1.1.20), encoded by LOC116249243 or lcl_NC_045139.1_prot_XP_031478321.1_74.
- Pyruvate + Aspartate 4-semialdehyde -> H2O, water + H+, proton + (2S,4S)-4-Hydroxy-2,3,4,5-tetrahydrodipicolinate in the chloroplast. Tetrahydrodipicolinate synthase (EC 4.3.3.7), no gene assigned.